ABC transporters - Priestia megaterium DSM 319
KEGG pathway bmd02010
Organism: Priestia megaterium DSM 319 (Prokaryotes > Bacteria > Bacilli > Priestia)
The steps and any description are KEGG's general ones. This genome's genes are matched to them by orthology.
Class: Environmental Information Processing > Membrane transport

Interactions and regulation (reference wiring, genes placed by orthology)
Sulfate/Thiosulfate is linked to the complex of cysA + cysW + cysT (relation type not given).
Orthophosphate is linked to the complex of pstB + pstA + pstC + pstS (relation type not given).
Taurine is linked to the complex of BMD_3324 [tauB] + BMD_3322 [tauC] + BMD_3323 [tauA] (relation type not given).
Alkanesulfonate is linked to the complex of ssuB + ssuC + ssuA (relation type not given).
4-Amino-5-hydroxymethyl-2-methylpyrimidine/N-Formyl-4-amino-5-aminomethyl-2-methylpyrimidine is linked to the complex of BMD_0886 [thiZ] + BMD_0887 [thiX] + BMD_0888 [thiY] (relation type not given).
L-Aspartate/L-Glutamate/L-Glutamine is linked to the complex of glnH + glnM/glnP + glnQ (relation type not given).
Sodium cation is linked to the complex of natA + natB (relation type not given).
Hemine is linked to the complex of BMD_3273 [hrtA] + BMD_3274 [hrtB] (relation type not given).
Spermidine/Putrescine is linked to the complex of potA + potB + potC + potD (relation type not given).
Molybdate is linked to the complex of modB + modA (relation type not given).
L-Cystine is linked to the complex of tcyC + tcyB + tcyA (relation type not given).
L-Cystine is linked to the complex of tcyN + tcyM/BMD_1575 [tcyM] + tcyL/BMD_1576 [tcyL] + tcyK/BMD_1577 [tcyK] + tcyJ (relation type not given).
Bacitracin is linked to the complex of bceA/BMD_3860 [bceA] + bceB/BMD_3859 [bceB] (relation type not given).
L-Arginine/L-Lysine/L-Histidine is linked to the complex of artP + artQ + artM (relation type not given).
Maltose/Maltodextrin is linked to msmX/yurJ (relation type not given).
Betaine/Choline/L-Proline is linked to the complex of opuAA + opuAB + opuAC (relation type not given).
Betaine/Choline/L-Proline is linked to opu (relation type not given).
Galactose oligosaccharide/Cyclomaltodextrin/Maltodextrin is linked to msmX/yurJ (relation type not given).
L-Valine/L-Leucine/L-Isoleucine is linked to the complex of BMD_2938 [livF] + BMD_2939 [livG] + BMD_2940 [livM] + BMD_2941 [livH] + BMD_2942 [livK] (relation type not given).
Melibiose/Raffinose/Isomaltotriose is linked to the complex of msmX/yurJ + yurM/amyC/BMD_1425 [msmG] + yurN/amyD/BMD_1426 [msmF] + yurO/msmE/BMD_1427 [msmE] (relation type not given).
Lactose/L-Arabinose is linked to the complex of araQ + araP + araN (relation type not given).
Mannitol/D-Sorbitol is linked to msmX/yurJ (relation type not given).
D-Methionine is linked to the complex of metN + met/metP/BMD_1586 [metI] + met/metQ/BMD_1588 [metQ] (relation type not given).
Sucrose/Maltose/alpha,alpha-Trehalose is linked to msmX/yurJ (relation type not given).
Oligopeptide is linked to the complex of oppF + oppC + oppB + oppA (relation type not given).
Dipeptide is linked to the complex of dppC + dppB + dppE (relation type not given).
Nickel(2+) is linked to the complex of nikE + nikD + nikC + nikB + nikA (relation type not given).
Cellobiose is linked to msmX/yurJ (relation type not given).
alpha-1,5-L-Arabinobiose/alpha-1,5-L-Arabinotriose/alpha-1,5-L-Arabinotetraose is linked to msmX/yurJ (relation type not given).
Chitobiose is linked to msmX/yurJ (relation type not given).
Fe(III)dicitrate is linked to the complex of yfmC + yfmD + yfmE (relation type not given).
D-Glucose/D-Mannose is linked to msmX/yurJ (relation type not given).
Adenosine/Inosine/Uridine is linked to the complex of yufN + yufQ + yufO + yufP (relation type not given).
Zinc cation is linked to the complex of BMD_4518 [znuC] + BMD_4517 [znuB] + BMD_4862 [znuA] (relation type not given).
AI-2/D-Ribose/D-Xylose is linked to the complex of rbsA + rbsC + rbsB/BMD_3626 [rbsB] (relation type not given).
Biotin is linked to bioY (relation type not given).
Biotin is linked to the complex of cbiQ + cbiO1 + bioY + cbiO2 (relation type not given).
sn-Glycerol 3-phosphate is linked to the complex of BMD_0462 [ugpC] + BMD_0464 [ugpE] + BMD_0463 [ugpA] + BMD_0465 [ugpB] (relation type not given).

Genes
BMD_2078: putative sulfate ABC transporter, sulfate-binding protein [K23163]
cysT (BMD_2079): sulfate ABC transporter, permease protein CysT [K02046]
cysW (BMD_2080): sulfate ABC transporter, permease protein CysW [K02047]
cysA (BMD_2081): sulfate ABC transporter, ATP-binding protein CysA [K02045; EC 7.3.2.3]
BMD_3323: putative taurine ABC transporter, taurine-binding protein [K15551]
BMD_3322: putative taurine ABC transporter, permease protein [K15552]
BMD_3324: putative taurine ABC transporter, ATP-binding protein [K10831; EC 7.6.2.7]
ssuA (BMD_4702): aliphatic sulfonates ABC transporter, aliphatic sulfonates-binding protein SsuA [K15553]
ssuC (BMD_4701): aliphatic sulfonates ABC transporter, permease protein SsuC [K15554]
ssuB (BMD_4703): aliphatic sulfonates ABC transporter, ATP-binding protein SsuB [K15555; EC 7.6.2.14]
BMD_0888: ABC transporter, substrate-binding protein [K15598]
BMD_0887: ABC transporter, permease protein [K15599]
BMD_0886: ABC transporter, ATP-binding protein [K15600]
modA (BMD_5028): molybdate ABC transporter, molybdate-binding protein ModA [K02020]
modB (BMD_5029): molybdate ABC transporter, permease protein ModB [K02018]
potD (BMD_0207): spermidine/putrescine import ABC transporter, spermidine/putrescine-binding protein PotD [K11069]
potC (BMD_0206): spermidine/putrescine import ABC transporter, permease protein PotC [K11070]
potB (BMD_0205): spermidine/putrescine import ABC transporter, permease protein PotB [K11071]
potA (BMD_0204): spermidine/putrescine import ABC transporter, ATP-binding protein PotA [K11072; EC 7.6.2.11]
opuAC (BMD_0861): glycine/betaine ABC transporter, glycine/betaine-binding protein OpuAC [K02002]
opuAC (BMD_1525): glycine/betaine ABC transporter, glycine/betaine-binding protein OpuAC [K02002]
opuAB (BMD_0859): glycine/betaine ABC transporter, permease protein OpuAB [K02001]
opuAB (BMD_1524): glycine/betaine ABC transporter, permease protein OpuAB [K02001]
opuAA (BMD_0860): glycine/betaine ABC transporter, ATP-binding protein OpuAA [K02000; EC 7.6.2.9]
opuAA (BMD_1523): glycine/betaine ABC transporter, ATP-binding protein OpuAA [K02000; EC 7.6.2.9]
opu (BMD_3914): putative glycine/betaine/carnitine/choline ABC transporter, permease/substrate-binding protein Opu [K05845, K05846]
opu (BMD_3915): putative glycine/betaine/carnitine/choline ABC transporter, ATP-binding protein Opu [K05847; EC 7.6.2.9]
msmX (BMD_0563): maltodextrin import ABC transporter, ATP-binding protein MsmX [K10112; EC 7.5.2.-]
msmX (BMD_1428): maltodextrin import ABC transporter, ATP-binding protein MsmX [K10112; EC 7.5.2.-]
yurJ (BMD_2367): putative sugar ABC transporter, ATP-binding protein [K10112; EC 7.5.2.-]
BMD_1427: putative ABC transporter, substrate-binding protein [K10117]
yurO (BMD_2369): putative ABC transporter, substrate-binding protein [K10117]
msmE (BMD_2740): multiple sugar ABC transporter, multiple sugar-binding protein MsmE [K10117]
BMD_1426: putative ABC transporter, permease protein [K10118]
yurN (BMD_2370): putative ABC transporter, permease protein [K10118]
amyD (BMD_2739): carbohydrate ABC transporter, permease protein AmyD [K10118]
BMD_1425: putative ABC transporter, permease protein [K10119]
yurM (BMD_2371): putative ABC transporter, permease protein [K10119]
amyC (BMD_2738): maltose and multiple sugar ABC transporter, permease protein AmyC [K10119]
araN (BMD_0930): L-arabinose ABC transporter, L-arabinose-binding protein AraN [K10188]
araP (BMD_0931): L-arabinose ABC transporter, permease protein AraP [K10189]
araQ (BMD_0932): L-arabinose ABC transporter, permease protein AraQ [K10190]
yufN (BMD_4118): putative lipoprotein [K07335]
yufP (BMD_4116): putative ABC transporter, permease protein [K23535]
yufQ (BMD_4115): putative ABC transporter, permease protein [K23536]
yufO (BMD_4117): putative ABC transporter, ATP-binding protein [K23537]
rbsB (BMD_0926): ribose ABC transporter, ribose-binding protein RbsB [K10439]
BMD_3626: two-component sensor histidine kinase/response regulator [K10439]
rbsC (BMD_0925): ribose ABC transporter, permease protein RbsC [K10440]
rbsA (BMD_0924): ribose ABC transporter, ATP-binding protein RsbA [K10441; EC 7.5.2.7]
rbsD (BMD_0923): D-ribose pyranase [K06726; EC 5.4.99.62]
BMD_0465: putative glycerol-3-phosphate ABC transporter, glycerol-3-phosphate-binding protein [K05813]
BMD_0463: putative glycerol-3-phosphate ABC transporter, permease protein [K05814]
BMD_0464: putative glycerol-3-phosphate ABC transporter, permease protein [K05815]
BMD_0462: putative glycerol-3-phosphate ABC transporter, ATP-binding protein [K05816; EC 7.6.2.10]
pstS (BMD_4610): phosphate ABC transporter, phosphate-binding protein PstS [K02040]
pstC (BMD_4609): phosphate ABC transporter, permease protein PstC [K02037]
pstA (BMD_4608): phosphate ABC transporter, permease protein PstA [K02038]
pstB (BMD_4498): phosphate ABC transporter, ATP-binding protein PstB [K02036; EC 7.3.2.1]
glnH (BMD_0312): glutamine ABC transporter, glutamine-binding protein GlnH [K10039]
glnM (BMD_0313): glutamine ABC transporter, permease protein GlnM [K10040]
glnP (BMD_0314): glutamine ABC transporter, permease protein GlnP [K10040]
glnQ (BMD_0311): glutamine ABC transporter, ATP-binding protein GlnQ [K10041; EC 7.4.2.1]
tcyA (BMD_0547): L-cystine import ABC transporter, L-cystine-binding protein TcyA [K02424]
tcyB (BMD_0546): L-cystine import ABC transporter, permease protein TcyB [K10009]
tcyC (BMD_0545): L-cystine import ABC transporter, ATP-binding protein TcyC [K10010; EC 7.4.2.1]
tcyJ (BMD_2806): sulfur-containing amino acid ABC transporter, sulfur-containing amino acid-binding protein TcyJ [K16956]
BMD_1577: putative amino acid ABC transporter, amino acid-binding protein [K16957]
tcyK (BMD_2021): sulfur-containing amino acid ABC transporter, sulfur-containing amino acid-binding protein TcyK [K16957]
BMD_1576: putative amino acid ABC transporter, permease protein [K16958]
tcyL (BMD_2022): sulfur-containing amino acid ABC transporter, permease protein TcyL [K16958]
BMD_1575: putative amino acid ABC transporter, permease protein [K16959]
tcyM (BMD_2023): sulfur-containing amino acid ABC transporter, permease protein TcyM [K16959]
tcyN (BMD_2024): sulfur-containing amino acid ABC transporter, ATP-binding protein TcyN [K16960; EC 7.4.2.1]
artP (BMD_4418): arginine ABC transporter, arginine-binding protein ArtP [K23059]
artQ (BMD_4417): arginine ABC transporter, permease protein ArtQ [K17077]
artM (BMD_4416): arginine ABC transporter, ATP-binding protein ArtM [K23060; EC 7.4.2.1]
BMD_2942: putative branched-chain amino acid ABC transporter, branched-chain amino acid-binding protein [K01999]
BMD_2941: putative branched-chain amino acid ABC transporter, permease protein [K01997]
BMD_2940: putative branched-chain amino acid ABC transporter, permease protein [K01998]
BMD_2939: putative branched-chain amino acid ABC transporter, ATP-binding protein [K01995]
BMD_2938: putative branched-chain amino acid ABC transporter, ATP-binding protein [K01996]
met (BMD_1578): putative methionine import ABC transporter, methionine-binding protein Met [K02073]
metQ (BMD_1584): methionine import ABC transporter, methionine-binding protein MetQ [K02073]
BMD_1588: putative ABC transporter, substrate-binding protein [K02073]
metQ (BMD_4982): methionine import ABC transporter, methionine-binding protein MetQ [K02073]
met (BMD_1580): putative methionine import ABC transporter, permease protein Met [K02072]
BMD_1586: ABC transporter, permease protein [K02072]
metP (BMD_4983): methionine import ABC transporter, permease protein MetP [K02072]
metN (BMD_1579): methionine import ABC transporter, ATP-binding protein MetN [K02071]
metN (BMD_1585): methionine import ABC transporter, ATP-binding protein MetN [K02071]
metN (BMD_4984): methionine import ABC transporter, ATP-binding protein MetN [K02071]
oppA (BMD_0706): oligopeptide ABC transporter, oligopeptide-binding protein OppA [K15580]
oppB (BMD_0707): oligopeptide ABC transporter, permease protein OppB [K15581]
oppC (BMD_0708): oligopeptide ABC transporter, permease protein OppC [K15582]
oppF (BMD_0710): oligopeptide ABC transporter, ATP-binding protein OppF [K10823]
dppE (BMD_1460): dipeptide ABC transporter, dipeptide-binding protein DppE [K16199]
dppB (BMD_1457): dipeptide ABC transporter, permease protein DppB [K16200]
dppC (BMD_1458): dipeptide ABC transporter, permease protein DppC [K16201]
nikA (BMD_1702): nickel import ABC transporter, nickel-binding protein NikA [K15584]
nikB (BMD_1703): nickel import ABC transporter, permease subunit NikB [K15585]
nikC (BMD_1704): nickel import ABC transporter, permease subunit NikC [K15586]
nikD (BMD_1705): nickel import ABC transporter, ATP-binding protein NikD [K15587; EC 7.2.2.11]
nikE (BMD_1706): nickel import ABC transporter, ATP-binding protein NikE [K10824; EC 7.2.2.11]
yfmC (BMD_0872): iron(III)-citrate import ABC transporter, iron(III)-citrate-binding protein [K23181]
yfmE (BMD_0874): iron(III)-citrate import ABC transporter, permease protein [K23182]
yfmD (BMD_0873): iron(III)-citrate import ABC transporter, permease protein [K23183]
BMD_4862: periplasmic solute binding protein [K09815]
BMD_4517: cation ABC transporter, permease protein [K09816]
BMD_4518: cation ABC transporter, ATP-binding protein [K09817; EC 7.2.2.20]
bioY (BMD_0537): biotin biosynthesis protein BioY [K03523]
bioY (BMD_0828): biotin biosynthesis protein BioY [K03523]
bioY (BMD_2483): biotin biosynthesis protein BioY [K03523]
cbiQ (BMD_0164): putative cobalt ABC transporter, permease protein CbiQ [K16785]
cbiO1 (BMD_0162): cobalt import ABC transporter, ATP-binding protein CbiO 1 [K16786; EC 7.-.-.-]
cbiO2 (BMD_0163): cobalt import ABC transporter, ATP-binding protein CbiO2 [K16787; EC 7.-.-.-]
natB (BMD_1197): sodium efflux ABC transporter, permease protein NatB [K09696]
natA (BMD_1196): sodium efflux ABC transporter, ATP-binding protein NatA [K09697; EC 7.2.2.4]
BMD_3274: ABC transporter, permease protein [K09813]
BMD_3273: ABC transporter, ATP-binding protein [K09814; EC 7.6.2.-]
bceB (BMD_3337): bacitracin export ABC transporter, permease protein BceB [K11632]
BMD_3859: ABC transporter permease protein, BceB-like protein [K11632]
bceA (BMD_3336): bacitracin export ABC transporter, ATP-binding protein BceA [K11631]
BMD_3860: ABC transporter, ATP-binding protein, BceA-like protein [K11631]
ftsX (BMD_5076): cell division ABC transporter, permease protein FtsX [K09811]
ftsE (BMD_5077): cell division ABC transporter, ATP-binding protein FtsE [K09812]
BMD_2227: conserved hypothetical protein [K16919]
BMD_2226: ABC transporter, ATP-binding protein [K16921]
yknU (BMD_1317): putative ABC transporter, ATP-binding/permease protein [K18889]
yheI (BMD_4070): putative multidrug resistance ABC transporter, ATP-binding/permease protein [K18889]
yknV (BMD_1318): putative ABC transporter, ATP-binding/permease protein [K18890]
yheH (BMD_4069): putative multidrug resistance ABC transporter, ATP-binding/permease protein [K18890]
bmrA (BMD_3007): multidrug resistance ABC transporter, ATP-binding/permease protein BmrA [K18104; EC 7.6.2.2]
malQ (BMD_0906): maltose and maltodextrin ABC transporter, ATP-binding/permease protein MalQ [K18887]
yfiC (BMD_0905): putative ABC transporter, ATP-binding/permease protein [K18888]
cydC (BMD_5214): ABC transporter, CydDC cysteine exporter (CydDC-E) family, permease/ATP-binding protein CydC [K16012]
cydD (BMD_5215): ABC transporter, CydDC cysteine exporter (CydDC-E) family, permease/ATP-binding protein CydD [K16013]
expZ (BMD_2736): ABC transporter, ATP-binding protein ExpZ [K18231]
